Cardiolipin Biosynthesis CL(16:0/16:1(9Z)/18:1(9Z)/18:1(9Z)) (SMP0098338, PW099361)

Organism: Drosophila melanogaster
Category: Metabolite Pathway / Metabolic

Description:
Cardiolipin (CL) is an important component of the inner mitochondrial membrane where it constitutes about 20% of the total lipid composition. It is essential for the optimal function of numerous enzymes that are involved in mitochondrial energy metabolism (Wikipedia). Cardiolipin biosynthesis occurs mainly in the mitochondria, but there also exists an alternative synthesis route for CDP-diacylglycerol that takes place in the endoplasmic reticulum. This second route may supplement this pathway. All membrane-localized enzymes are coloured dark green in the image. First, dihydroxyacetone phosphate (or glycerone phosphate) from glycolysis is used by the cytosolic enzyme glycerol-3-phosphate dehydrogenase [NAD(+)] to synthesize sn-glycerol 3-phosphate. Second, the mitochondrial outer membrane enzyme glycerol-3-phosphate acyltransferase esterifies an acyl-group to the sn-1 position of sn-glycerol 3-phosphate to form 1-acyl-sn-glycerol 3-phosphate (lysophosphatidic acid or LPA). Third, the enzyme 1-acyl-sn-glycerol-3-phosphate acyltransferase converts LPA into phosphatidic acid (PA or 1,2-diacyl-sn-glycerol 3-phosphate) by esterifying an acyl-group to the sn-2 position of the glycerol backbone. PA is then transferred to the inner mitochondrial membrane to continue cardiolipin synthesis. Fourth, magnesium-dependent phosphatidate cytidylyltransferase catalyzes the conversion of PA into CDP-diacylglycerol. Fifth, CDP-diacylglycerol--glycerol-3-phosphate 3-phosphatidyltransferase synthesizes phosphatidylglycerophosphate (PGP). Sixth, phosphatidylglycerophosphatase and protein-tyrosine phosphatase dephosphorylates PGP to form phosphatidylglycerol (PG). Last, cardiolipin synthase catalyzes the synthesis of cardiolipin by transferring a phosphatidyl group from a second CDP-diacylglycerol to PG. It requires a divalent metal cation cofactor.

Reactions and transport:
1. NADH + Dihydroxyacetone phosphate + Hydrogen Ion => NAD + Glycerol 3-phosphate; catalysed by Glycerol-3-phosphate dehydrogenase [NAD(+)], cytoplasmic (Gpdh)
2. Palmityl-CoA + Glycerol 3-phosphate => Coenzyme A + LPA(16:0/0:0); catalysed by BcDNA.GH07066 (mino)
3. LPA(16:0/0:0) + Palmitoleyl-CoA => Coenzyme A + PA(16:0/16:1(9Z)); catalysed by 1-acyl-sn-glycerol-3-phosphate acyltransferase (Agpat1)
4. Transport: PA(16:0/16:1(9Z)) [Mitochondrial Outer Membrane] => PA(16:0/16:1(9Z)) [Mitochondrial Inner Membrane]
5. Cytidine triphosphate + PA(16:0/16:1(9Z)) => CDP-DG(16:0/16:1(9Z)) + Pyrophosphate; catalysed by Phosphatidate cytidylyltransferase (CdsA-RA); EC 2.7.7.41
6. CDP-DG(16:0/16:1(9Z)) + Glycerol 3-phosphate => PGP(16:0/16:1(9Z)) + Cytidine monophosphate; catalysed by CDP-diacylglycerol--glycerol-3-phosphate 3-phosphatidyltransferase (PL D); EC 2.7.8.5
7. PGP(16:0/16:1(9Z)) + Water => PG(16:0/16:1(9Z)) + Phosphate; catalysed by Phosphatidylglycerophosphatase and protein-tyrosine phosphatase 1 (PTPMT1)
8. PG(16:0/16:1(9Z)) + CDP-DG(18:1(9Z)/18:1(9Z)) => Cytidine monophosphate + CL(16:0/16:1(9Z)/18:1(9Z)/18:1(9Z)); catalysed by Probable cardiolipin synthase (CMP-forming) (CLS)

Linked pathways:
Glycolysis via Dihydroxyacetone phosphate

Proteins:
Phosphatidate cytidylyltransferase (CdsA-RA, B6IDT4); BcDNA.GH07066 (mino, Q9Y137); 1-acyl-sn-glycerol-3-phosphate acyltransferase (Agpat1, Q9VYJ4); Glycerol-3-phosphate dehydrogenase [NAD(+)], cytoplasmic (Gpdh, Q9VML0); CDP-diacylglycerol--glycerol-3-phosphate 3-phosphatidyltransferase (PL D, Q9VE36); Phosphatidylglycerophosphatase and protein-tyrosine phosphatase 1 (PTPMT1, Q9VCI6); Probable cardiolipin synthase (CMP-forming) (CLS, Q9VBN4)

Metabolites:
CDP-DG(16:0/16:1(9Z)); CDP-DG(18:1(9Z)/18:1(9Z)); CL(16:0/16:1(9Z)/18:1(9Z)/18:1(9Z)); Coenzyme A; Cytidine monophosphate; Cytidine triphosphate; Dihydroxyacetone phosphate; Glycerol 3-phosphate; Hydrogen Ion; LPA(16:0/0:0); NAD; NADH; PA(16:0/16:1(9Z)); PG(16:0/16:1(9Z)); PGP(16:0/16:1(9Z)); Palmitoleyl-CoA; Palmityl-CoA; Phosphate; Pyrophosphate; Water

References:
PMID 21676256, PMID 22409430, PMID 21985965, PMID 10731132, PMID 12537568, PMID 12537572